One subsystem of SRR9206445.asm1 (Gibbons-Lab/2021_microbiome_course_data), a genome-scale metabolic model of an organism or community that the file does not name: 4 reactions and 1 gene.
The model file names no subsystems; reactions are grouped by the subsystem or pathway that their identifiers have in BiGG, VMH, KEGG or MetaCyc, so a group may be only a fragment of its pathway.

1. Hydroxymethylglutaryl CoA reductase, EC 1.1.1.34
   CoA + R Mevalonate + 2 NADP+ ⇌ 2 H+ + Hydroxymethylglutaryl CoA + 2 NADPH  (cytosol)

2. Mevalonate kinase  atp, EC 2.7.1.36
   ATP + R Mevalonate → R 5 Phosphomevalonate + ADP + H+  (cytosol)
   Genes: k141_59_12

3. Phosphomevalonate kinase, EC 2.7.4.2
   R 5 Phosphomevalonate + ATP → R 5 Diphosphomevalonate + ADP  (cytosol)

4. Diphosphomevalonate decarboxylase, EC 4.1.1.33
   R 5 Diphosphomevalonate + ATP → ADP + CO2 + Isopentenyl diphosphate + Phosphate  (cytosol)

Subsystem: Sterol Biosynthesis